One subsystem of modelGb1_bin43 (Angione-Lab/XTREAM-WP2-metabolic-modelling), a genome-scale metabolic model of an organism or community that the file does not name: 3 reactions and 1 gene.
The model file names no subsystems; reactions are grouped by the subsystem or pathway that their identifiers have in BiGG, VMH, KEGG or MetaCyc, so a group may be only a fragment of its pathway.

reaction | equation | compartment | EC | gene rule | PMID
Inositol catabolic reactions  lumped | 2-Inosose + ATP => ADP + Dihydroxyacetone phosphate + 2 H+ + Malonate semialdehyde | cytosol | - | - | -
Succinate dehydrogenase | FADH2 [cytosol] + 2 H+ [extracellular space] + Menaquinone 7 [cytosol] => FAD [cytosol] + 2 H+ [cytosol] + Menaquinol 7 [cytosol] | several | - | - | -
Tartrate decarboxylase | H+ + L-tartrate => CO2 + (R)-Glycerate | cytosol | 4.1.1.73 | NODE_9610_length_6332_cov_19_501195 | -

Subsystem: Carbohydrates and related molecules